L-tryptophan degradation I (via anthranilate) in Brevundimonas naejangsanensis
Subsystem of Brevundimonas-naejangsanensis (paromita98/RECONSTRUCTION-OF-GENOME-SCALE-METABOLIC-MODEL), a genome-scale metabolic model of Brevundimonas naejangsanensis. It holds 5 reactions and 1 gene.

1. L-tryptophan:oxygen 2,3-oxidoreductase (decyclizing) (rxn00478_c0), EC 1.13.11.11, 1.13.11.52
   O2 + L-Tryptophan → N-Formylkynurenine  (cytosol)
   Genes: NZ_CP032707_1_1441919_1442695

2. 5-hydroxy-L-tryptophan:oxygen 2,3-dioxygenase (indole-decyclizing) (rxn01949_c0), EC 1.13.11.11, 1.13.11.52
   O2 + 5-Hydroxy-L-tryptophan → 5-Hydroxy-N-formylkynurenine  (cytosol)
   Genes: NZ_CP032707_1_1441919_1442695

3. 5-hydroxytryptamine:oxygen 2,3-dioxygenase (indole-decyclizing) (rxn02082_c0), EC 1.13.11.11, 1.13.11.52
   O2 + Serotonin → Formyl-5-hydroxykynurenamine  (cytosol)
   Genes: NZ_CP032707_1_1441919_1442695

4. melatonin:oxygen 2,3-dioxygenase (indole-decyclizing) (rxn02592_c0), EC 1.13.11.11, 1.13.11.52
   O2 + Melatonin → Formyl-N-acetyl-5-methoxykynurenamine  (cytosol)
   Genes: NZ_CP032707_1_1441919_1442695

5. D-tryptophan:oxygen 2,3-oxidoreductase (decyclizing) (rxn05090_c0), EC 1.13.11.11, 1.13.11.52
   O2 + D-Tryptophan → N-Formyl-D-kynurenine  (cytosol)
   Genes: NZ_CP032707_1_1441919_1442695